Glycerophospholipid metabolism in an organism or community that the file does not name
Subsystem of CP043320 (sDiegoMart/coralme), a genome-scale metabolic model of an organism or community that the file does not name. It holds 95 reactions and 12 genes.
The model file names no subsystems; reactions are grouped by the subsystem or pathway that their identifiers have in BiGG, VMH, KEGG or MetaCyc, so a group may be only a fragment of its pathway.

1. Diacylglycerol kinase (n-C12:0) (DAGK120), EC 2.7.1.107
   ATP + 1,2-Diacyl-sn-glycerol (didodecanoyl, n-C12:0) → ADP + H+ + 1,2-didodecanoyl-sn-glycerol 3-phosphate  (cytosol)
   Genes: G_PA14_17675

2. CDP-diacylglycerol synthetase (n-C12:0) (DASYN120), EC 2.7.7.41
   H+ + CTP + 1,2-didodecanoyl-sn-glycerol 3-phosphate → Diphosphate + CDP-1,2-didodecanoylglycerol  (cytosol)
   Genes: G_PA14_17120

3. Phosphatidylglycerol synthase (n-C12:0) (PGSA120), EC 2.7.8.5
   Glycerol 3-phosphate + CDP-1,2-didodecanoylglycerol → H+ + CMP + Phosphatidylglycerophosphate (didodecanoyl, n-C12:0)  (cytosol)
   Genes: G_PA14_30670

4. Phosphatidylglycerol phosphate phosphatase (n-C14:0) (PGPP120), EC 3.1.3.27
   H2O + Phosphatidylglycerophosphate (didodecanoyl, n-C12:0) → Phosphate + Phosphatidylglycerol (didodecanoyl, n-C12:0)  (cytosol)
   Genes: G_PA14_11470

5. Phosphatidylserine syntase (n-C12:0) (PSSA120), EC 2.7.8.8
   L-Serine + CDP-1,2-didodecanoylglycerol → H+ + CMP + Phosphatidylserine (didodecanoyl, n-C12:0)  (cytosol)
   Genes: G_PA14_62120

6. Phosphatidylserine decarboxylase (n-C12:0) (PSD120), EC 4.1.1.65
   H+ + Phosphatidylserine (didodecanoyl, n-C12:0) → Phosphatidylethanolamine (didodecanoyl, n-C12:0) + CO2  (cytosol)
   Genes: G_PA14_65500

7. Diacylglycerol kinase (n-C14:0) (DAGK140), EC 2.7.1.107
   ATP + 1,2-Diacyl-sn-glycerol (ditetradecanoyl, n-C14:0) → ADP + H+ + 1,2-ditetradecanoyl-sn-glycerol 3-phosphate  (cytosol)
   Genes: G_PA14_17675

8. CDP-diacylglycerol synthetase (n-C14:0) (DASYN140), EC 2.7.7.41
   H+ + CTP + 1,2-ditetradecanoyl-sn-glycerol 3-phosphate → Diphosphate + CDP-1,2-ditetradecanoylglycerol  (cytosol)
   Genes: G_PA14_17120

9. Phosphatidylglycerol synthase (n-C14:0) (PGSA140), EC 2.7.8.5
   Glycerol 3-phosphate + CDP-1,2-ditetradecanoylglycerol → H+ + CMP + Phosphatidylglycerophosphate (ditetradecanoyl, n-C14:0)  (cytosol)
   Genes: G_PA14_30670

10. Phosphatidylserine syntase (n-C14:0) (PSSA140), EC 2.7.8.8
   L-Serine + CDP-1,2-ditetradecanoylglycerol → H+ + CMP + Phosphatidylserine (ditetradecanoyl, n-C14:0)  (cytosol)
   Genes: G_PA14_62120

11. Phosphatidylserine decarboxylase (n-C14:0) (PSD140), EC 4.1.1.65
   H+ + Phosphatidylserine (ditetradecanoyl, n-C14:0) → Phosphatidylethanolamine (ditetradecanoyl, n-C14:0) + CO2  (cytosol)
   Genes: G_PA14_65500

12. Diacylglycerol kinase (n-C14:1) (DAGK141), EC 2.7.1.107
   ATP + 1,2-Diacyl-sn-glycerol (ditetradec-7-enoyl, n-C14:1) → ADP + H+ + 1,2-ditetradec-7-enoyl-sn-glycerol 3-phosphate  (cytosol)
   Genes: G_PA14_17675

13. CDP-diacylglycerol synthetase (n-C14:1) (DASYN141), EC 2.7.7.41
   H+ + CTP + 1,2-ditetradec-7-enoyl-sn-glycerol 3-phosphate → Diphosphate + CDP-1,2-ditetradec-7-enoylglycerol  (cytosol)
   Genes: G_PA14_17120

14. Phosphatidylglycerol synthase (n-C14:1) (PGSA141), EC 2.7.8.5
   Glycerol 3-phosphate + CDP-1,2-ditetradec-7-enoylglycerol → H+ + CMP + Phosphatidylglycerophosphate (ditetradec-7-enoyl, n-C14:1)  (cytosol)
   Genes: G_PA14_30670

15. Phosphatidylserine syntase (n-C14:1) (PSSA141), EC 2.7.8.8
   L-Serine + CDP-1,2-ditetradec-7-enoylglycerol → H+ + CMP + Phosphatidylserine (ditetradec-7-enoyl, n-C14:1)  (cytosol)
   Genes: G_PA14_62120

16. Phosphatidylserine decarboxylase (n-C14:1) (PSD141), EC 4.1.1.65
   H+ + Phosphatidylserine (ditetradec-7-enoyl, n-C14:1) → Phosphatidylethanolamine (ditetradec-7-enoyl, n-C14:1) + CO2  (cytosol)
   Genes: G_PA14_65500

17. Diacylglycerol kinase (n-C16:0) (DAGK160), EC 2.7.1.107
   ATP + 1,2-Diacyl-sn-glycerol (dihexadecanoyl, n-C16:0) → ADP + H+ + 1,2-dihexadecanoyl-sn-glycerol 3-phosphate  (cytosol)
   Genes: G_PA14_17675

18. CDP-diacylglycerol synthetase (n-C16:0) (DASYN160), EC 2.7.7.41
   H+ + CTP + 1,2-dihexadecanoyl-sn-glycerol 3-phosphate → Diphosphate + CDP-1,2-dihexadecanoylglycerol  (cytosol)
   Genes: G_PA14_17120

19. Phosphatidylglycerol synthase (n-C16:0) (PGSA160), EC 2.7.8.5
   Glycerol 3-phosphate + CDP-1,2-dihexadecanoylglycerol → H+ + CMP + Phosphatidylglycerophosphate (dihexadecanoyl, n-C16:0)  (cytosol)
   Genes: G_PA14_30670

20. Phosphatidylglycerol phosphate phosphatase (n-C16:0) (PGPP160), EC 3.1.3.27
   H2O + Phosphatidylglycerophosphate (dihexadecanoyl, n-C16:0) → Phosphate + Phosphatidylglycerol (dihexadecanoyl, n-C16:0)  (cytosol)
   Genes: G_PA14_11470

21. Phosphatidylserine syntase (n-C16:0) (PSSA160), EC 2.7.8.8
   L-Serine + CDP-1,2-dihexadecanoylglycerol → H+ + CMP + Phosphatidylserine (dihexadecanoyl, n-C16:0)  (cytosol)
   Genes: G_PA14_62120

22. Phosphatidylserine decarboxylase (n-C16:0) (PSD160), EC 4.1.1.65
   H+ + Phosphatidylserine (dihexadecanoyl, n-C16:0) → Phosphatidylethanolamine (dihexadecanoyl, n-C16:0) + CO2  (cytosol)
   Genes: G_PA14_65500

23. Diacylglycerol kinase (n-C18:0) (DAGK180), EC 2.7.1.107
   ATP + 1,2-Diacyl-sn-glycerol (dioctadecanoyl, n-C18:0) → ADP + H+ + 1,2-dioctadecanoyl-sn-glycerol 3-phosphate  (cytosol)
   Genes: G_PA14_17675

24. CDP-diacylglycerol synthetase (n-C18:0) (DASYN180), EC 2.7.7.41
   H+ + CTP + 1,2-dioctadecanoyl-sn-glycerol 3-phosphate → Diphosphate + CDP-1,2-dioctadecanoylglycerol  (cytosol)
   Genes: G_PA14_17120

25. Phosphatidylglycerol synthase (n-C18:0) (PGSA180), EC 2.7.8.5
   Glycerol 3-phosphate + CDP-1,2-dioctadecanoylglycerol → H+ + CMP + Phosphatidylglycerophosphate (dioctadecanoyl, n-C18:0)  (cytosol)
   Genes: G_PA14_30670

26. Phosphatidylglycerol phosphate phosphatase (n-C18:0) (PGPP180), EC 3.1.3.27
   H2O + Phosphatidylglycerophosphate (dioctadecanoyl, n-C18:0) → Phosphate + Phosphatidylglycerol (dioctadecanoyl, n-C18:0)  (cytosol)
   Genes: G_PA14_11470

27. Phosphatidylserine syntase (n-C18:0) (PSSA180), EC 2.7.8.8
   L-Serine + CDP-1,2-dioctadecanoylglycerol → H+ + CMP + Phosphatidylserine (dioctadecanoyl, n-C18:0)  (cytosol)
   Genes: G_PA14_62120

28. Phosphatidylserine decarboxylase (n-C18:0) (PSD180), EC 4.1.1.65
   H+ + Phosphatidylserine (dioctadecanoyl, n-C18:0) → Phosphatidylethanolamine (dioctadecanoyl, n-C18:0) + CO2  (cytosol)
   Genes: G_PA14_65500

29. Glycerophosphodiester phosphodiesterase (Glycerophosphocholine) (GPDDA1), EC 3.1.4.2, 3.1.4.46
   H2O + Sn-Glycero-3-phosphocholine → H+ + Glycerol 3-phosphate + Choline  (cytosol)
   Genes: G_PA14_25400

30. Acyl-phosphate:glycerol-3-phosphate acyltransferase (C12:0) (APG3PAT120), EC 2.3.1.15
   Dodecanoly-phosphate (n-C12:0) + Glycerol 3-phosphate → Phosphate + H+ + 1-dodecanoyl-sn-glycerol 3-phosphate  (cytosol)
   Genes: G_PA14_07580

31. 1-tetradecanoyl-sn-glycerol 3-phosphate O-acyltransferase (n-C12:0) (AGPAT120), EC 2.3.1.51
   Dodecanoyl-ACP (n-C12:0ACP) + 1-dodecanoyl-sn-glycerol 3-phosphate → Acyl carrier protein + 1,2-didodecanoyl-sn-glycerol 3-phosphate  (cytosol)
   Genes: G_PA14_00060

32. Acyl-phosphate:glycerol-3-phosphate acyltransferase (C14:0) (APG3PAT140), EC 2.3.1.15
   Tetradecanoyl-phosphate (n-C14:0) + Glycerol 3-phosphate → Phosphate + H+ + 1-tetradecanoyl-sn-glycerol 3-phosphate  (cytosol)
   Genes: G_PA14_07580

33. 1-tetradecanoyl-sn-glycerol 3-phosphate O-acyltransferase (n-C14:0) (AGPAT140), EC 2.3.1.51
   Myristoyl-ACP (n-C14:0ACP) + 1-tetradecanoyl-sn-glycerol 3-phosphate → Acyl carrier protein + 1,2-ditetradecanoyl-sn-glycerol 3-phosphate  (cytosol)
   Genes: G_PA14_00060

34. Acyl-phosphate:glycerol-3-phosphate acyltransferase (C14:1) (APG3PAT141), EC 2.3.1.15
   Tetradecanoyl-phosphate (n-C14:1) + Glycerol 3-phosphate → Phosphate + H+ + 1-tetradec-7-enoyl-sn-glycerol 3-phosphate  (cytosol)
   Genes: G_PA14_07580

35. 1-tetradec-7-enoyl-sn-glycerol 3-phosphate O-acyltransferase (n-C14:1) (AGPAT141), EC 2.3.1.51
   Cis-tetradec-7-enoyl-[acyl-carrier protein] (n-C14:1) + 1-tetradec-7-enoyl-sn-glycerol 3-phosphate → Acyl carrier protein + 1,2-ditetradec-7-enoyl-sn-glycerol 3-phosphate  (cytosol)
   Genes: G_PA14_00060

36. Acyl-phosphate:glycerol-3-phosphate acyltransferase (C16:0) (APG3PAT160), EC 2.3.1.15
   Hexadecanoyl-phosphate (n-C16:0) + Glycerol 3-phosphate → Phosphate + H+ + 1-hexadecanoyl-sn-glycerol 3-phosphate  (cytosol)
   Genes: G_PA14_07580

37. 1-hexadecanoyl-sn-glycerol 3-phosphate O-acyltransferase (n-C16:0) (AGPAT160), EC 2.3.1.51
   Palmitoyl-ACP (n-C16:0ACP) + 1-hexadecanoyl-sn-glycerol 3-phosphate → Acyl carrier protein + 1,2-dihexadecanoyl-sn-glycerol 3-phosphate  (cytosol)
   Genes: G_PA14_00060

38. Acyl-phosphate:glycerol-3-phosphate acyltransferase (C16:1) (APG3PAT161), EC 2.3.1.15
   Hexadecanoyl-phosphate (n-C16:1) + Glycerol 3-phosphate → Phosphate + H+ + 1-hexadec-9-enoyl-sn-glycerol 3-phosphate  (cytosol)
   Genes: G_PA14_07580

39. 1-hexadec-7-enoyl-sn-glycerol 3-phosphate O-acyltransferase (n-C16:1) (AGPAT161), EC 2.3.1.51
   Cis-hexadec-9-enoyl-[acyl-carrier protein] (n-C16:1) + 1-hexadec-9-enoyl-sn-glycerol 3-phosphate → Acyl carrier protein + 1,2-dihexadec-9-enoyl-sn-glycerol 3-phosphate  (cytosol)
   Genes: G_PA14_00060

40. CDP-diacylglycerol synthetase (n-C16:1) (DASYN161), EC 2.7.7.41
   H+ + CTP + 1,2-dihexadec-9-enoyl-sn-glycerol 3-phosphate → Diphosphate + CDP-1,2-dihexadec-9-enoylglycerol  (cytosol)
   Genes: G_PA14_17120

41. Phosphatidylglycerol synthase (n-C16:1) (PGSA161), EC 2.7.8.5
   Glycerol 3-phosphate + CDP-1,2-dihexadec-9-enoylglycerol → H+ + CMP + Phosphatidylglycerophosphate (dihexadec-9-enoyl, n-C16:1)  (cytosol)
   Genes: G_PA14_30670

42. Phosphatidylglycerol phosphate phosphatase (n-C16:1) (PGPP161), EC 3.1.3.27
   H2O + Phosphatidylglycerophosphate (dihexadec-9-enoyl, n-C16:1) → Phosphate + Phosphatidylglycerol (dihexadec-9-enoyl, n-C16:1)  (cytosol)
   Genes: G_PA14_11470

43. Phosphatidylserine syntase (n-C16:1) (PSSA161), EC 2.7.8.8
   L-Serine + CDP-1,2-dihexadec-9-enoylglycerol → H+ + CMP + Phosphatidylserine (dihexadec-9-enoyl, n-C16:1)  (cytosol)
   Genes: G_PA14_62120

44. Phosphatidylserine decarboxylase (n-C16:1) (PSD161), EC 4.1.1.65
   H+ + Phosphatidylserine (dihexadec-9-enoyl, n-C16:1) → Phosphatidylethanolamine (dihexadec-9enoyl, n-C16:1) + CO2  (cytosol)
   Genes: G_PA14_65500

45. Phosphatidate phosphatase (n-C16:1) (PAPA161)
   H2O + 1,2-dihexadec-9-enoyl-sn-glycerol 3-phosphate → Phosphate + 1,2-Diacyl-sn-glycerol (dihexadec-9-enoyl, n-C16:1)  (cytosol)

46. Diacylglycerol kinase (n-C16:1) (DAGK161), EC 2.7.1.107
   ATP + 1,2-Diacyl-sn-glycerol (dihexadec-9-enoyl, n-C16:1) → ADP + H+ + 1,2-dihexadec-9-enoyl-sn-glycerol 3-phosphate  (cytosol)
   Genes: G_PA14_17675

47. Acyl-phosphate:glycerol-3-phosphate acyltransferase (C18:0) (APG3PAT180), EC 2.3.1.15
   Octadecanoyl-phosphate (n-C18:0) + Glycerol 3-phosphate → Phosphate + H+ + 1-octadecanoyl-sn-glycerol 3-phosphate  (cytosol)
   Genes: G_PA14_07580

48. 1-octadecanoyl-sn-glycerol 3-phosphate O-acyltransferase (n-C18:0) (AGPAT180), EC 2.3.1.51
   Octadecanoyl-ACP (n-C18:0ACP) + 1-octadecanoyl-sn-glycerol 3-phosphate → Acyl carrier protein + 1,2-dioctadecanoyl-sn-glycerol 3-phosphate  (cytosol)
   Genes: G_PA14_00060

49. Acyl-phosphate:glycerol-3-phosphate acyltransferase (C18:1) (APG3PAT181), EC 2.3.1.15
   Octadecanoyl-phosphate (n-C18:1) + Glycerol 3-phosphate → Phosphate + H+ + 1-octadec-11-enoyl-sn-glycerol 3-phosphate  (cytosol)
   Genes: G_PA14_07580

50. 1-octadec-7-enoyl-sn-glycerol 3-phosphate O-acyltransferase (n-C18:1) (AGPAT181), EC 2.3.1.51
   Cis-octadec-11-enoyl-[acyl-carrier protein] (n-C18:1) + 1-octadec-11-enoyl-sn-glycerol 3-phosphate → Acyl carrier protein + 1,2-dioctadec-11-enoyl-sn-glycerol 3-phosphate  (cytosol)
   Genes: G_PA14_00060

51. CDP-diacylglycerol synthetase (n-C18:1) (DASYN181), EC 2.7.7.41
   H+ + CTP + 1,2-dioctadec-11-enoyl-sn-glycerol 3-phosphate → Diphosphate + CDP-1,2-dioctadec-11-enoylglycerol  (cytosol)
   Genes: G_PA14_17120

52. Phosphatidylglycerol synthase (n-C18:1) (PGSA181), EC 2.7.8.5
   Glycerol 3-phosphate + CDP-1,2-dioctadec-11-enoylglycerol → H+ + CMP + Phosphatidylglycerophosphate (dioctadec-11-enoyl, n-C18:1)  (cytosol)
   Genes: G_PA14_30670

53. Phosphatidylglycerol phosphate phosphatase (n-C18:1) (PGPP181), EC 3.1.3.27
   H2O + Phosphatidylglycerophosphate (dioctadec-11-enoyl, n-C18:1) → Phosphate + Phosphatidylglycerol (dioctadec-11-enoyl, n-C18:1)  (cytosol)
   Genes: G_PA14_11470

54. Phosphatidylserine syntase (n-C18:1) (PSSA181), EC 2.7.8.8
   L-Serine + CDP-1,2-dioctadec-11-enoylglycerol → H+ + CMP + Phosphatidylserine (dioctadec-11-enoyl, n-C18:1)  (cytosol)
   Genes: G_PA14_62120

55. Phosphatidylserine decarboxylase (n-C18:1) (PSD181), EC 4.1.1.65
   H+ + Phosphatidylserine (dioctadec-11-enoyl, n-C18:1) → Phosphatidylethanolamine (dioctadec-11-enoyl, n-C18:1) + CO2  (cytosol)
   Genes: G_PA14_65500

56. Phosphatidate phosphatase (n-C18:1) (PAPA181)
   H2O + 1,2-dioctadec-11-enoyl-sn-glycerol 3-phosphate → Phosphate + 1,2-Diacyl-sn-glycerol (dioctadec-11-enoyl, n-C18:1)  (cytosol)

57. Diacylglycerol kinase (n-C18:1) (DAGK181), EC 2.7.1.107
   ATP + 1,2-Diacyl-sn-glycerol (dioctadec-11-enoyl, n-C18:1) → ADP + H+ + 1,2-dioctadec-11-enoyl-sn-glycerol 3-phosphate  (cytosol)
   Genes: G_PA14_17675

58. Glycerol-3-phosphate acyltransferase (C12:0) (G3PAT120), EC 2.3.1.15
   Dodecanoyl-ACP (n-C12:0ACP) + Glycerol 3-phosphate → Acyl carrier protein + 1-dodecanoyl-sn-glycerol 3-phosphate  (cytosol)
   Genes: G_PA14_16860

59. Glycerol-3-phosphate acyltransferase (C14:0) (G3PAT140), EC 2.3.1.15
   Myristoyl-ACP (n-C14:0ACP) + Glycerol 3-phosphate → Acyl carrier protein + 1-tetradecanoyl-sn-glycerol 3-phosphate  (cytosol)
   Genes: G_PA14_16860

60. Glycerol-3-phosphate acyltransferase (C14:1) (G3PAT141), EC 2.3.1.15
   Cis-tetradec-7-enoyl-[acyl-carrier protein] (n-C14:1) + Glycerol 3-phosphate → Acyl carrier protein + 1-tetradec-7-enoyl-sn-glycerol 3-phosphate  (cytosol)
   Genes: G_PA14_16860

61. Glycerol-3-phosphate acyltransferase (C16:0) (G3PAT160), EC 2.3.1.15
   Palmitoyl-ACP (n-C16:0ACP) + Glycerol 3-phosphate → Acyl carrier protein + 1-hexadecanoyl-sn-glycerol 3-phosphate  (cytosol)
   Genes: G_PA14_16860

62. Glycerol-3-phosphate acyltransferase (C16:1) (G3PAT161), EC 2.3.1.15
   Cis-hexadec-9-enoyl-[acyl-carrier protein] (n-C16:1) + Glycerol 3-phosphate → Acyl carrier protein + 1-hexadec-9-enoyl-sn-glycerol 3-phosphate  (cytosol)
   Genes: G_PA14_16860

63. Glycerol-3-phosphate acyltransferase (C18:0) (G3PAT180), EC 2.3.1.15
   Octadecanoyl-ACP (n-C18:0ACP) + Glycerol 3-phosphate → Acyl carrier protein + 1-octadecanoyl-sn-glycerol 3-phosphate  (cytosol)
   Genes: G_PA14_16860

64. Glycerol-3-phosphate acyltransferase (C18:1) (G3PAT181), EC 2.3.1.15
   Cis-octadec-11-enoyl-[acyl-carrier protein] (n-C18:1) + Glycerol 3-phosphate → Acyl carrier protein + 1-octadec-11-enoyl-sn-glycerol 3-phosphate  (cytosol)
   Genes: G_PA14_16860

65. Glycerophosphodiester phosphodiesterase (Glycerophosphoethanolamine) (GPDDA2), EC 3.1.4.2, 3.1.4.46
   H2O + Sn-Glycero-3-phosphoethanolamine → H+ + Glycerol 3-phosphate + Ethanolamine  (cytosol)
   Genes: G_PA14_25400

66. Glycerophosphodiester phosphodiesterase (Glycerophosphoserine) (GPDDA3), EC 3.1.4.46
   H2O + Glycerophosphoserine → H+ + L-Serine + Glycerol 3-phosphate  (cytosol)
   Genes: G_PA14_25400

67. Glycerophosphodiester phosphodiesterase (Glycerophosphoglycerol) (GPDDA4), EC 3.1.4.46
   H2O + Glycerophosphoglycerol → H+ + Glycerol + Glycerol 3-phosphate  (cytosol)
   Genes: G_PA14_25400

68. Glycerophosphodiester phosphodiesterase (Glycerophosphoinositol) (GPDDA5), EC 3.1.4.44, 3.1.4.46
   H2O + Sn-Glycero-3-phospho-1-inositol → H+ + Myo-Inositol + Glycerol 3-phosphate  (cytosol)
   Genes: G_PA14_25400

69. Phosphatidylglycerol phosphate phosphatase (periplasm, n-C14:0) (PGPP120pp), EC 3.1.3.27
   H2O + Phosphatidylglycerophosphate (didodecanoyl, n-C12:0) → Phosphate + Phosphatidylglycerol (didodecanoyl, n-C12:0)  (periplasm)
   Genes: G_PA14_11470

70. Cardiolipin synthase (periplasmic, n-C12:0) (CLPNS120pp), EC 2.7.8.-
   2 Phosphatidylglycerol (didodecanoyl, n-C12:0) ⇌ Cardiolipin (tetradodecanoyl, n-C12:0) + Glycerol  (periplasm)
   Genes: G_PA14_71220

71. Cardiolipin hydrolase (periplasm, n-C12:0) (CLPNH120pp)
   H2O + Cardiolipin (tetradodecanoyl, n-C12:0) → H+ + 1,2-didodecanoyl-sn-glycerol 3-phosphate + Phosphatidylglycerol (didodecanoyl, n-C12:0)  (periplasm)

72. Cardiolipin synthase (periplasmic, n-C14:0) (CLPNS140pp), EC 2.7.8.-
   2 Phosphatidylglycerol (ditetradecanoyl, n-C14:0) ⇌ Cardiolipin (tetratetradecanoyl, n-C14:0) + Glycerol  (periplasm)
   Genes: G_PA14_71220

73. Cardiolipin hydrolase (periplasm, n-C14:0) (CLPNH140pp)
   H2O + Cardiolipin (tetratetradecanoyl, n-C14:0) → H+ + 1,2-ditetradecanoyl-sn-glycerol 3-phosphate + Phosphatidylglycerol (ditetradecanoyl, n-C14:0)  (periplasm)

74. Cardiolipin synthase (periplasmic, n-C14:1) (CLPNS141pp), EC 2.7.8.-
   2 Phosphatidylglycerol (ditetradec-7-enoyl, n-C14:1) ⇌ Cardiolipin (tetratetradec-7-enoyl, n-C14:1) + Glycerol  (periplasm)
   Genes: G_PA14_71220

75. Cardiolipin hydrolase (periplasm, n-C14:1) (CLPNH141pp)
   H2O + Cardiolipin (tetratetradec-7-enoyl, n-C14:1) → H+ + 1,2-ditetradec-7-enoyl-sn-glycerol 3-phosphate + Phosphatidylglycerol (ditetradec-7-enoyl, n-C14:1)  (periplasm)

76. Cardiolipin synthase (periplasmic, n-C16:0) (CLPNS160pp), EC 2.7.8.-
   2 Phosphatidylglycerol (dihexadecanoyl, n-C16:0) ⇌ Cardiolipin (tetrahexadecanoyl, n-C16:0) + Glycerol  (periplasm)
   Genes: G_PA14_71220

77. Cardiolipin hydrolase (periplasm, n-C16:0) (CLPNH160pp)
   H2O + Cardiolipin (tetrahexadecanoyl, n-C16:0) → H+ + Phosphatidylglycerol (dihexadecanoyl, n-C16:0) + 1,2-dihexadecanoyl-sn-glycerol 3-phosphate  (periplasm)

78. Phospholipase A2 (phosphatidylglycerol, n-C16:0) (periplasm) (PLIPA2G160pp)
   H2O + Phosphatidylglycerol (dihexadecanoyl, n-C16:0) → H+ + Hexadecanoate (n-C16:0) + 1-Acyl-sn-glycero-3-phosphoglycerol (n-C16:0)  (periplasm)

79. Cardiolipin synthase (periplasmic, n-C16:1) (CLPNS161pp), EC 2.7.8.-
   2 Phosphatidylglycerol (dihexadec-9-enoyl, n-C16:1) ⇌ Cardiolipin (tetrahexadec-9-enoyl, n-C16:1) + Glycerol  (periplasm)
   Genes: G_PA14_71220

80. Cardiolipin hydrolase (periplasm, n-C16:1) (CLPNH161pp)
   H2O + Cardiolipin (tetrahexadec-9-enoyl, n-C16:1) → H+ + 1,2-dihexadec-9-enoyl-sn-glycerol 3-phosphate + Phosphatidylglycerol (dihexadec-9-enoyl, n-C16:1)  (periplasm)

81. Cardiolipin synthase (periplasmic, n-C18:0) (CLPNS180pp), EC 2.7.8.-
   2 Phosphatidylglycerol (dioctadecanoyl, n-C18:0) ⇌ Cardiolipin (tetraoctadecanoyl, n-C18:0) + Glycerol  (periplasm)
   Genes: G_PA14_71220

82. Cardiolipin hydrolase (periplasm, n-C18:0) (CLPNH180pp)
   H2O + Cardiolipin (tetraoctadecanoyl, n-C18:0) → H+ + 1,2-dioctadecanoyl-sn-glycerol 3-phosphate + Phosphatidylglycerol (dioctadecanoyl, n-C18:0)  (periplasm)

83. Cardiolipin synthase (periplasmic, n-C18:1) (CLPNS181pp), EC 2.7.8.-
   2 Phosphatidylglycerol (dioctadec-11-enoyl, n-C18:1) ⇌ Cardiolipin (tetraoctadec-11-enoyl, n-C18:1) + Glycerol  (periplasm)
   Genes: G_PA14_71220

84. Cardiolipin hydrolase (periplasm, n-C18:1) (CLPNH181pp)
   H2O + Cardiolipin (tetraoctadec-11-enoyl, n-C18:1) → H+ + 1,2-dioctadec-11-enoyl-sn-glycerol 3-phosphate + Phosphatidylglycerol (dioctadec-11-enoyl, n-C18:1)  (periplasm)

85. Phosphatidylglycerol phosphate phosphatase (periplasm, n-C14:0) (PGPP140pp), EC 3.1.3.27
   H2O + Phosphatidylglycerophosphate (ditetradecanoyl, n-C14:0) → Phosphate + Phosphatidylglycerol (ditetradecanoyl, n-C14:0)  (periplasm)
   Genes: G_PA14_11470

86. Phosphatidylglycerol phosphate phosphatase (periplasm, n-C14:1) (PGPP141pp), EC 3.1.3.27
   H2O + Phosphatidylglycerophosphate (ditetradec-7-enoyl, n-C14:1) → Phosphate + Phosphatidylglycerol (ditetradec-7-enoyl, n-C14:1)  (periplasm)
   Genes: G_PA14_11470

87. Phosphatidylglycerol phosphate phosphatase (periplasm, n-C16:0) (PGPP160pp), EC 3.1.3.27
   H2O + Phosphatidylglycerophosphate (dihexadecanoyl, n-C16:0) → Phosphate + Phosphatidylglycerol (dihexadecanoyl, n-C16:0)  (periplasm)
   Genes: G_PA14_11470

88. Phosphatidylglycerol phosphate phosphatase (periplasm, n-C16:1) (PGPP161pp), EC 3.1.3.27
   H2O + Phosphatidylglycerophosphate (dihexadec-9-enoyl, n-C16:1) → Phosphate + Phosphatidylglycerol (dihexadec-9-enoyl, n-C16:1)  (periplasm)
   Genes: G_PA14_11470

89. Phosphatidylglycerol phosphate phosphatase (periplasm, n-C18:0) (PGPP180pp), EC 3.1.3.27
   H2O + Phosphatidylglycerophosphate (dioctadecanoyl, n-C18:0) → Phosphate + Phosphatidylglycerol (dioctadecanoyl, n-C18:0)  (periplasm)
   Genes: G_PA14_11470

90. Phosphatidylglycerol phosphate phosphatase (periplasm, n-C18:1) (PGPP181pp), EC 3.1.3.27
   H2O + Phosphatidylglycerophosphate (dioctadec-11-enoyl, n-C18:1) → Phosphate + Phosphatidylglycerol (dioctadec-11-enoyl, n-C18:1)  (periplasm)
   Genes: G_PA14_11470

91. Phospholipase A2 (phosphatidylethanolamine, n-C16:0) (periplasm) (PLIPA2E160pp)
   H2O + Phosphatidylethanolamine (dihexadecanoyl, n-C16:0) → H+ + Hexadecanoate (n-C16:0) + 1-Acyl-sn-glycero-3-phosphoethanolamine (n-C16:0)  (periplasm)

92. Phospholipase A2 (phosphatidylethanolamine, n-C18:0) (periplasm) (PLIPA2E180pp)
   H2O + Phosphatidylethanolamine (dioctadecanoyl, n-C18:0) → H+ + Octadecanoate (n-C18:0) + 1-Acyl-sn-glycero-3-phosphoethanolamine (n-C18:0)  (periplasm)

93. sn-Glycerol-3-phosphate:NAD+ 2-oxidoreductase (rxn00611), EC 1.1.1.94
   H+ + NADH + Dihydroxyacetone phosphate → NAD+ + Glycerol 3-phosphate  (cytosol)
   Genes: G_PA14_43640

94. Phospholipase A2 (phosphatidylethanolamine, n-C12:0) (periplasm) (PLIPA2E120pp)
   H2O + Phosphatidylethanolamine (didodecanoyl, n-C12:0) → H+ + Dodecanoate (n-C12:0) + 1-Acyl-sn-glycero-3-phosphoethanolamine (n-C12:0)  (periplasm)

95. Phospholipase A2 (phosphatidylethanolamine, n-C16:1) (periplasm) (PLIPA2E161pp)
   H2O + Phosphatidylethanolamine (dihexadec-9enoyl, n-C16:1) → H+ + Hexadecenoate (n-C16:1) + 1-Acyl-sn-glycero-3-phosphoethanolamine (n-C16:1)  (periplasm)